KBase model GCF_000226565.1, a genome-scale metabolic model of Brumicola nitratireducens FR1064: subsystems with one or two reactions
The model file names no subsystems; reactions are grouped by the subsystem or pathway that their identifiers have in BiGG, VMH, KEGG or MetaCyc, so a group may be only a fragment of its pathway.

- H2O + Isochorismate -> Pyruvate + 2,3-Dihydroxy-2,3-dihydrobenzoate in the cytosol. Isochorismate pyruvate-hydrolase (EC 3.3.2.1), encoded by GNIT_RS00710.
Subsystem: Biosynthesis of siderophore group nonribosomal peptides

- H2O + ATP + GTP + Sulfate <-> Phosphate + PPi + GDP + H+ + APS in the cytosol. Sulfate adenyltransferase, encoded by GNIT_RS05650 and GNIT_RS05635.
- H2S2O3 + O-Acetyl-L-serine + trdrd -> Acetate + H+ + Sulfite + L-Cysteine + trdox in the cytosol. O3-acetyl-L-serine:thiosulfate 2-amino-2-carboxyethyltransferase (reducing, L-cysteine-forming) (EC 2.5.1.47, 2.5.1.49), encoded by GNIT_RS09070.
Subsystem: Cysteine Metabolism

- Glycerol-3-phosphate + Ubiquinone-8 -> Glycerone-phosphate + Ubiquinol-8 in the cytosol. sn-glycerol 3-phosphate:ubiquinone-8 oxidoreductase (EC 1.1.5.3, 1.1.99.5), encoded by GNIT_RS06460.
- Glycerol-3-phosphate + 2-Demethylmenaquinone 8 -> Glycerone-phosphate + 2-Demethylmenaquinol 8 in the cytosol. anaerobic glycerol-3-phosphate dehydrogenase (EC 1.1.5.3, 1.1.99.5), encoded by GNIT_RS06460.
Subsystem: glycerol-3-phosphate to cytochrome bo oxidase electron transfer

- D-Arabinose5-phosphate <-> D-Ribulose5-phosphate in the cytosol. D-arabinose-5-phosphate aldose-ketose-isomerase (EC 5.3.1.13), encoded by GNIT_RS04240.
Subsystem: superpathway of (Kdo)2-lipid A biosynthesis

- H2O + PPi -> 2 Phosphate + H+ in the cytosol. diphosphate phosphohydrolase (EC 3.6.1.1), encoded by GNIT_RS01505.
Subsystem: (aminomethyl)phosphonate degradation

- ATP + Acetate <-> ADP + Acetylphosphate in the cytosol. ATP:acetate phosphotransferase (EC 2.7.2.1, 2.7.2.15), encoded by GNIT_RS16165.
Subsystem: Taurine and hypotaurine metabolism

- NADH + O2 + 2 H+ + 1-Hydroxy-2-naphthoate -> H2O + NAD + CO2 + 1,2-Naphthalenediol in the cytosol. 1-hydroxy-2-naphthoate,NADH:oxygen oxidoreductase (2-hydroxylating, decarboxylating) (EC 1.14.13.1, 1.14.13.135), encoded by GNIT_RS14260.
Subsystem: Polycyclic aromatic hydrocarbon degradation

- H2O + Inositol 1-phosphate -> Phosphate + L-Inositol in the cytosol. 1D-myo-Inositol 1-phosphate phosphohydrolase (EC 3.1.3.25), encoded by GNIT_RS04815.
- H2O + Inositol 4-phosphate -> Phosphate + L-Inositol in the cytosol. 1D-myo-Inositol 4-phosphate phosphohydrolase (EC 3.1.3.25), encoded by GNIT_RS04815.
Subsystem: Inositol phosphate metabolism

- S-Dihydroorotate + Menaquinone 8 -> Orotate + Menaquinol 8 in the cytosol. dihydroorotic acid (menaquinone-8) (EC 1.3.3.1), encoded by GNIT_RS08945.
Subsystem: Purine and Pyrimidine Biosynthesis

- L-Glutamate + L-3-Cyanoalanine <-> H2O + gamma-Glutamyl-beta-cyanoalanine in the cytosol. (5-Glutamyl)-peptide:amino-acid 5-glutamyltransferase (EC 2.3.2.2), encoded by GNIT_RS13975 and GNIT_RS09080 and GNIT_RS01990.
Subsystem: Cyanoamino acid metabolism

- Isopentenyldiphosphate + all-trans-Hexaprenyl diphosphate -> PPi + H+ + all-trans-Heptaprenyl diphosphate in the cytosol. trans-hexaprenyltranstransferase (EC 2.5.1.-, 2.5.1.30), encoded by GNIT_RS13915.
Subsystem: Teichoic acid biosynthesis

- Glycerol-3-phosphate + strcoa -> CoA + 1-octadecanoyl-sn-glycerol 3-phosphate in the cytosol. acyl-CoA:sn-glycerol-3-phosphate 1-O-acyltransferase (EC 2.3.1.15), encoded by GNIT_RS16915 or (GNIT_RS13410 and GNIT_RS08215).
Subsystem: superpathway of phospholipid biosynthesis I (bacteria)

- Sedoheptulose 1,7-bisphosphate <-> Glycerone-phosphate + D-Erythrose4-phosphate in the cytosol. Sedoheptulose 1,7-bisphosphate D-glyceraldehyde-3-phosphate-lyase (EC 4.1.2.-, 4.1.2.13), encoded by GNIT_RS12965.
- D-fructose-6-phosphate + Glyceraldehyde3-phosphate <-> D-Xylulose5-phosphate + D-Erythrose4-phosphate in the cytosol. D-Fructose 6-phosphate:D-glyceraldehyde-3-phosphate glycolaldehyde transferase (EC 2.2.1.1), encoded by GNIT_RS12980.
Subsystem: Carbon fixation in photosynthetic organisms

- ATP + NH3 + Undecaprenyl-diphospho-N-acetylmuramoyl-(N-acetylglucosamine)-L-alanyl-D-glutamyl-L-lysyl-D-alanyl-D-alanine -> ADP + Phosphate + H+ + Undecaprenyl-diphospho-N-acetylmuramoyl-(N-acetylglucosamine)-L-alanyl-D-glutaminyl-L-lysyl-D-alanyl-D-alanine in the cytosol. Undecaprenyl-diphospho-N-acetylmuramoyl-(N-acetylglucosamine)- (EC 6.3.1.2), encoded by GNIT_RS02770.
Subsystem: Peptidoglycan Metabolism

- UTP + Glucose-1-phosphate <-> PPi + UDP-glucose in the cytosol. UTP:alpha-D-glucose-1-phosphate uridylyltransferase (EC 2.7.7.9), encoded by GNIT_RS11800.
Subsystem: Pentose and glucuronate interconversions

- H+ [extracellular space] + Uridine [extracellular space] <-> H+ [cytosol] + Uridine [cytosol]. Uridine permease, encoded by GNIT_RS13190.
Subsystem: Transport, periplasmatic

- ATP + D-Tagatose 6-phosphate <-> ADP + H+ + D-Tagatose 1,6-biphosphate in the cytosol. ATP:D-tagatose-6-phosphate 1-phosphotransferase (EC 2.7.1.11, 2.7.1.144, 2.7.1.56), encoded by GNIT_RS08795.
- UDP-glucose <-> UDP-galactose in the cytosol. UDPglucose 4-epimerase (EC 5.1.3.2), encoded by GNIT_RS11820 and GNIT_RS14680.
Subsystem: Galactose metabolism

- 2 H+ + 2 O2- -> O2 + H2O2 in the cytosol. Superoxide:superoxide oxidoreductase (EC 1.15.1.1), encoded by GNIT_RS10815.
Subsystem: superoxide radicals degradation

- H2O + GTP -> Formate + H+ + 7,8-Dihydroneopterin 3'-triphosphate in the cytosol. GTP 7,8-8,9-dihydrolase (EC 3.5.4.16), encoded by GNIT_RS14575.
- 1-4-Dihydroxy-2-naphthoate + Farnesylfarnesylgeraniol -> CO2 + PPi + 2-Demethylmenaquinol 8 in the cytosol. 1,4-dihydroxy-2-naphthoate octaprenyltransferase (EC 2.5.1.74), no gene assigned.
Subsystem: superpathway of chorismate metabolism

- H+ + H2CO3 <-> H2O + CO2 in the cytosol. carbonate hydro-lyase (carbon-dioxide-forming) (EC 4.2.1.1), encoded by GNIT_RS09370 and GNIT_RS16970.
Subsystem: Nitrogen metabolism

- Fumarate + Menaquinol 8 <-> Succinate + Menaquinone 8 in the cytosol. fumarate reductase (EC 1.3.99.1), encoded by GNIT_RS09665 or (GNIT_RS09675 and GNIT_RS09670) or (GNIT_RS09665 and GNIT_RS09660).
- Fumarate + 2-Demethylmenaquinol 8 <-> Succinate + 2-Demethylmenaquinone 8 in the cytosol. fumarate reductase (EC 1.3.99.1), encoded by GNIT_RS09665 or (GNIT_RS09675 and GNIT_RS09670) or (GNIT_RS09665 and GNIT_RS09660).
Subsystem: Citric Acid Cycle

- NADH + O2 + 2 H+ + SALC -> H2O + NAD + CO2 + Catechol in the cytosol. salicylate,NADH:oxygen oxidoreductase (1-hydroxylating, decarboxylating) (EC 1.14.13.1), encoded by GNIT_RS14260.
Subsystem: Dioxin degradation

- NADH [cytosol] + 4.5 H+ [cytosol] + Ubiquinone-8 [cytosol] <-> NAD [cytosol] + 3.5 H+ [extracellular space] + Ubiquinol-8 [cytosol]. NADH dehydrogenase (ubiquinone-8 & 3.5 protons) (EC 1.6.5.3), encoded by GNIT_RS05485 and GNIT_RS05495 and GNIT_RS05500.
Subsystem: Oxidoreduction of electron transfer metabolites

- Isopentenyldiphosphate + Farnesyldiphosphate -> PPi + H+ + trans,trans,cis-Geranylgeranyl diphosphate in the cytosol. Farnesyl diphosphate:Isopentenyl diphosphate farnesyl cistransferase (EC 2.5.1.-), encoded by GNIT_RS11680.
Subsystem: rubber biosynthesis

- 3 H+ + kdo2-lipid a + ADP-L-glycero-D-manno-heptose -> ADP + heptosyl-kdo2-lipidA in the cytosol. heptosyltransferase I (LPS core synthesis) (EC 2.4.-.-), no gene assigned.
- ADP-L-glycero-D-manno-heptose + heptosyl-kdo2-lipidA <-> ADP + heptosyl-heptosyl-kdo2-lipidA in the cytosol. heptosyltransferase II (LPS core synthesis) (EC 2.-.-.-), encoded by GNIT_RS00295.
Subsystem: Lipid A-core biosynthesis (E. coli K-12)

- NADH + H+ + (2E)-Hexadecenoyl-CoA -> NAD + Palmitoyl-CoA in the cytosol. acyl-CoA dehydrogenase (hexadecanoyl-CoA), encoded by GNIT_RS08345 and GNIT_RS12265 and GNIT_RS00485.
Subsystem: Lipids

- ATP + L-Alanine + UDP-MurNAc -> ADP + Phosphate + H+ + UDP-N-acetylmuramoyl-L-alanine in the cytosol. UDP-N-acetylmuramate:L-alanine ligase (ADP-forming) (EC 6.3.2.8), encoded by GNIT_RS12810.
- ATP + D-Glutamate + UDP-N-acetylmuramoyl-L-alanine -> ADP + Phosphate + H+ + UDP-N-acetylmuramoyl-L-alanyl-D-glutamate in the cytosol. UDP-N-acetylmuramoyl-L-alanine:D-glutamate ligase(ADP-forming) (EC 6.3.2.9), encoded by GNIT_RS12825.
Subsystem: D-Glutamine and D-glutamate metabolism

- D-mannose-6-phosphate <-> D-Mannose1-phosphate in the cytosol. D-Mannose 6-phosphate 1,6-phosphomutase (EC 5.4.2.8), encoded by GNIT_RS09690.
- GDP + D-Mannose1-phosphate <-> Phosphate + GDP-mannose in the cytosol. GDP:D-mannose-1-phosphate guanylyltransferase (EC 2.7.7.22), encoded by GNIT_RS09695.
Subsystem: Fructose and mannose metabolism

- NAD + 6-Phospho-D-gluconate <-> NADH + CO2 + D-Ribulose5-phosphate in the cytosol. rxn11040 (EC 1.1.1.343, 1.1.1.44), encoded by GNIT_RS10005.
Subsystem: heterolactic fermentation

- ADP [cytosol] + Phosphate [cytosol] + 4 H+ [extracellular space] <-> H2O [cytosol] + ATP [cytosol] + 3 H+ [cytosol]. F(1)-ATPase (EC 3.6.3.14, 7.1.2.2), encoded by GNIT_RS15950 and GNIT_RS17500 and GNIT_RS15945 and GNIT_RS17505 and GNIT_RS15910 and GNIT_RS15915 and GNIT_RS17490 and GNIT_RS17495 and GNIT_RS17485.
Subsystem: ATP biosynthesis

- S-Adenosyl-L-methionine + UroporphyrinogenIII <-> S-Adenosyl-homocysteine + H+ + Precorrin 1 in the cytosol. S-adenosyl-L-methionine:uroporphyrinogen-III C-methyltransferase (EC 2.1.1.107), encoded by GNIT_RS13730.
- S-Adenosyl-L-methionine + Precorrin 1 <-> S-Adenosyl-homocysteine + Precorrin 2 in the cytosol. S-adenosyl-L-methionine:precorrin-1 C-methyltransferase (EC 2.1.1.107), encoded by GNIT_RS13730.
Subsystem: adenosylcobalamin biosynthesis II (aerobic)

- ATP + CoA + Acetoacetate -> PPi + AMP + H+ + Acetoacetyl-CoA in the cytosol. Acetoacetate:CoA ligase (AMP-forming) (EC 6.2.1.16), encoded by GNIT_RS00535 and GNIT_RS07340 and GNIT_RS16110 and GNIT_RS11360 and GNIT_RS06160 and GNIT_RS03290 and GNIT_RS00890 and GNIT_RS06125 and GNIT_RS10585.
Subsystem: Butanoate metabolism

- H+ + L-Tyrosine -> CO2 + Tyramine in the cytosol. L-tyrosine carboxy-lyase (tyramine-forming) (EC 4.1.1.25, 4.1.1.28), encoded by GNIT_RS03965.
Subsystem: Tyrosine metabolism

- D-Lactate + Ubiquinone-8 -> Pyruvate + Ubiquinol-8 in the cytosol. D-lactate dehydrogenase (EC 1.1.-.-, 1.1.2.4, 1.1.5.-), encoded by GNIT_RS13295 and GNIT_RS07325.
Subsystem: superpathway of methylglyoxal degradation

- NADH + H+ + Ubiquinone-8 -> NAD + Ubiquinol-8 in the cytosol. dihydronicotinamide adenine dinucleotide-coenzyme Q reductase (EC 1.6.5.2, 1.6.5.3, 1.6.5.9), encoded by GNIT_RS06200 or GNIT_RS06650.
- Succinate + Ubiquinone-8 <-> Fumarate + Ubiquinol-8 in the cytosol. fumarate reductase complex (i.e. FRD, involved in anaerobic respiration, repressed in aerobic respiration) (EC 1.3.5.1, 1.3.99.1), encoded by GNIT_RS09665 or (GNIT_RS09675 and GNIT_RS09670) or (GNIT_RS09665 and GNIT_RS09660).
Subsystem: aerobic respiration I (cytochrome c)

- Isopentenyldiphosphate + Geranylgeranyl diphosphate -> PPi + H+ + pendp in the cytosol. geranylgeranyl-diphosphate:isopentenyl-diphosphate transtransferase (EC 2.5.1.81), encoded by GNIT_RS13915.
Subsystem: ophiobolin F biosynthesis

- Isopentenyldiphosphate + pendp -> PPi + H+ + all-trans-Hexaprenyl diphosphate in the cytosol. PPTT (EC 2.5.1.-, 2.5.1.33), encoded by GNIT_RS13915.
Subsystem: Quinone Biosynthesis

- H2O + ATP + Selenide <-> Phosphate + AMP + 2 H+ + Selenophosphate in the cytosol. ATP:selenide, water phosphotransferase (EC 2.7.9.3), encoded by GNIT_RS00415 and GNIT_RS01400.
Subsystem: Selenocompound metabolism

- NADH + H+ + (2E)-Hexenoyl-CoA -> NAD + Hexanoyl-CoA in the cytosol. trans-2-hexenoyl-CoA  reductase (NAD+) (EC 1.3.1.44), encoded by GNIT_RS08345 and GNIT_RS12265 and GNIT_RS00485.
Subsystem: pyruvate fermentation to hexanol (engineered)

- ATP + CoA + ocdca -> PPi + AMP + H+ + strcoa in the cytosol. acyl-coenzyme A ligase (EC 6.2.1.3), encoded by GNIT_RS00535 and GNIT_RS07340 and GNIT_RS11360 and GNIT_RS06160 and GNIT_RS16110 and GNIT_RS03290 and GNIT_RS00890 and GNIT_RS06125 and GNIT_RS10585.
- ATP + CoA + Myristic acid -> PPi + AMP + H+ + Myristoyl-CoA in the cytosol. acyl-coenzyme A ligase (EC 6.2.1.3), encoded by GNIT_RS00535 and GNIT_RS07340 and GNIT_RS11360 and GNIT_RS06160 and GNIT_RS16110 and GNIT_RS03290 and GNIT_RS00890 and GNIT_RS06125 and GNIT_RS10585.
Subsystem: long-chain fatty acid activation

- Succinate + H+ + Cystathionine <-> L-Cysteine + O-Succinyl-L-homoserine in the cytosol. O-Succinyl-L-homoserine succinate-lyase (adding cysteine) (EC 2.5.1.48), encoded by GNIT_RS00665.
Subsystem: Methionine and cysteine metabolism

- FADH2 + Methacrylyl-CoA -> FAD + H+ + Isobutyryl-CoA in the cytosol. isobutyryl-CoA dehydrogenase (EC 1.3.8.-), encoded by GNIT_RS09510.
Subsystem: L-valine degradation I

- NAD + 3-Hydroxyisobutyrate <-> NADH + H+ + 3-Oxo-2-methylpropanoate in the cytosol. 3-Hydroxy-2-methylpropanoate:NAD+ oxidoreductase (EC 1.1.1.31), encoded by GNIT_RS09500 or (GNIT_RS00545 and GNIT_RS13930 and GNIT_RS07425 and GNIT_RS09870 and GNIT_RS05720).
Subsystem: Valine, leucine, and isoleucine metabolism

- Fumarate + FADH2 -> FAD + Succinate + H+ in the cytosol. Succinate:(acceptor) oxidoreductase (EC 1.3.99.1), encoded by GNIT_RS09675 or GNIT_RS09670 or (GNIT_RS09665 and GNIT_RS09660).
Subsystem: Carbon fixation pathways in prokaryotes

- NAD + CoA + 2-Oxoglutarate <-> NADH + CO2 + Succinyl-CoA in the cytosol. 2-Oxoglutarate dehydrogenase complex (EC 1.2.1.M9, 1.2.4.2, 1.8.1.4), encoded by GNIT_RS09655 or GNIT_RS09650.
Subsystem: superpathway of cytosolic glycolysis (plants), pyruvate dehydrogenase and TCA cycle

- H+ [extracellular space] + K+ [cytosol] <-> H+ [cytosol] + K+ [extracellular space]. potassium transport out via proton antiport (EC 2.A.37.-.-), encoded by GNIT_RS00075 or GNIT_RS00080.
Subsystem: Channel-type facilitator

- AMP + Triphosphate <-> ADP + PPi in the cytosol. adenylate kinase (Inorganic triphosphate), encoded by GNIT_RS05450.
Subsystem: Nucleotide Metabolism

- H2O + 4-Nitrophenyl phosphate -> Phosphate + PNP in the cytosol. 4-Nitrophenyl phosphate phosphohydrolase (EC 3.1.3.1, 3.1.3.2, 3.1.3.41), encoded by GNIT_RS06970 and GNIT_RS12915 and GNIT_RS06975 and GNIT_RS04715.
Subsystem: Aminobenzoate degradation

- S-Dihydroorotate + Ubiquinone-8 -> Orotate + Ubiquinol-8 in the cytosol. (S)-dihydroorotate:quinone oxidoreductase (EC 1.3.3.1, 1.3.5.2), encoded by GNIT_RS08945.
Subsystem: superpathway of histidine, purine, and pyrimidine biosynthesis

- K+ [extracellular space] <-> K+ [cytosol]. Potassium uptake (EC 1.A.1.-.-), encoded by GNIT_RS16655 and GNIT_RS06785 and GNIT_RS03975 and GNIT_RS03990 and GNIT_RS07155 and GNIT_RS16670 and GNIT_RS03765.
Subsystem: Transport, Outer Membrane Porin

- NADP + H+ + Reducedferredoxin <-> NADPH + Oxidizedferredoxin in the cytosol. Ferredoxin:NADP+ oxidoreductase (EC 1.18.1.2), encoded by GNIT_RS14240.
Subsystem: Respiration

- ATP + Sedoheptulose7-phosphate <-> ADP + H+ + Sedoheptulose 1,7-bisphosphate in the cytosol. ATP:Sedoheptulose 7-phosphate 1-phosphotransferase (EC 2.7.1.11), encoded by GNIT_RS08795.
Subsystem: sedoheptulose bisphosphate bypass

- ATP + Formate + GAR -> ADP + Phosphate + H+ + N-Formyl-GAR in the cytosol. glycinamide ribonucleotide transformylase (EC 2.1.2.-), encoded by GNIT_RS09335.
Subsystem: superpathway of purine nucleotides de novo biosynthesis II

- H2O + 3-oxoadipate-enol-lactone -> H+ + 3-Oxoadipate in the cytosol. 4-Carboxymethylbut-3-en-4-olide enol-lactonohydrolase (EC 3.1.1.24), encoded by GNIT_RS14235 and GNIT_RS05220.
Subsystem: Benzoate degradation

- NADP + D-glucose-6-phosphate <-> NADPH + H+ + 6-phospho-D-glucono-1-5-lactone in the cytosol. D-glucose-6-phosphate:NADP+ 1-oxidoreductase (EC 1.1.1.363, 1.1.1.49), encoded by GNIT_RS10055.
Subsystem: pentose phosphate pathway (oxidative branch) I

- ATP + CoA + Propionate <-> PPi + AMP + H+ + Propionyl-CoA in the cytosol. Propanoate:CoA ligase (AMP-forming) (EC 6.2.1.1, 6.2.1.17), encoded by GNIT_RS15875.
Subsystem: beta-alanine biosynthesis II

- ATP + CoA + octadecenoate -> PPi + AMP + Octadecenoyl-CoA in the cytosol. fatty-acid--CoA ligase (octadecenoate), encoded by GNIT_RS00535 and GNIT_RS07340 and GNIT_RS16110 and GNIT_RS06160 and GNIT_RS11360 and GNIT_RS03290 and GNIT_RS00890 and GNIT_RS06125 and GNIT_RS10585.
Subsystem: Fatty acid activation

- 15 NADPH + Acetyl-CoA + 22 H+ + 8 Malonyl-CoA -> 7 H2O + 15 NADP + 9 CoA + 8 CO2 + octadecenoate in the cytosol. b-ketoacyl synthetase (n-C18:1), no gene assigned.
Subsystem: Fatty acid synthesis

- Pyruvate + L-Aspartate4-semialdehyde -> 2 H2O + H+ + Dihydrodipicolinate in the cytosol. L-Aspartate-4-semialdehyde hydro-lyase (adding pyruvate and cyclizing) (EC 4.2.1.52), no gene assigned.
Subsystem: L-lysine biosynthesis I

- H2O + NAD + p-Hydroxybenzaldehyde -> NADH + 2 H+ + 4-Hydroxybenzoate in the cytosol. 4-hydroxybenzaldehyde:NAD+ oxidoreductase (EC 1.2.1.28, 1.2.1.64), no gene assigned.
Subsystem: Toluene degradation